output_orthofinder_from_ec042 (PaulineGHG/aucomana): bacterial bioluminescence
Organism: an organism or community that the file does not name
3 reactions and 4 genes.

reaction | equation | compartment | EC | gene rule | PMID
FMNREDUCT-RXN: putative flavin reductase (pyrimidine utilization protein F) | FMN + NAD(P)H + 2 H+ → FMNH2 + NAD(P)+ | cytosol | - | (ECIAI1_3893) or (ECIAI1_4037) or (ECIAI1_1052) or (ECIAI1_0978) | -
RXN-12444: putative flavin reductase (pyrimidine utilization protein F) | FMN + NADPH + 2 H+ → FMNH2 + NADP+ | cytosol | - | (ECIAI1_3893) or (ECIAI1_4037) or (ECIAI1_1052) or (ECIAI1_0978) | -
RXN-9510: putative flavin reductase (pyrimidine utilization protein F) | FMN + NADH + 2 H+ → FMNH2 + NAD+ | cytosol | - | ECIAI1_1052 | -

Genes: ECIAI1_3893, ECIAI1_4037, ECIAI1_1052, ECIAI1_0978